One subsystem of Path2Models BMID000000141263, a genome-scale metabolic model of Yersinia pestis (strain D182038): 3 reactions and 1 gene.
The model assigns no subsystems; reactions are grouped by the KEGG pathway of their KEGG reaction, so a group may be only a fragment of its pathway. Arrows are two-way because the pipeline did not curate directions.

reaction | equation | compartment | EC | gene rule | PMID
R08042 | H2O + 2-hydroxylamino-4,6-dinitrotoluene + 2 NAD(+) <=> 2 H(+) + 2 NADH(2-) + 2,4,6-trinitrotoluene | intracellular | 1.-.-.- | YPD8_1474 | -
R08017 | 2 H(+) + 2 NADH(2-) + 2,4,6-trinitrotoluene <=> 4-hydroxylamino-2,6-dinitrotoluene + H2O + 2 NAD(+) | intracellular | 1.-.-.- | YPD8_1474 | -
R08014 | 2 H(+) + 2,4,6-trinitrotoluene + 2 NADPH <=> 4-hydroxylamino-2,6-dinitrotoluene + H2O + 2 NADP(+) | intracellular | 1.-.-.-, 1.7.1.- | YPD8_1474 | -

Subsystem: Nitrotoluene degradation